One subsystem of model_Formicicum_model (pg42876/Formicicum_project), a genome-scale metabolic model of an organism or community that the file does not name: 5 reactions and 4 genes.

1. 2,5-Diamino-6-(5-phospho-D-ribosylamino)pyrimidin-4(3H)-one + NADPH + H+ <=> 2,5-Diamino-6-(5-phospho-D-ribitylamino)pyrimidin-4(3H)-one + NADP+, EC 1.1.1.302
   2,5-Diamino-6-(5-phospho-D-ribosylamino)pyrimidin-4(3H)-one + NADPH + H+ <-> NADP+ + 2,5-Diamino-6-(5-phospho-D-ribitylamino)pyrimidin-4(3H)-one  (cytoplasmic)
   Genes: A994_08091

2. 2,5-Diamino-6-(5-phospho-D-ribosylamino)pyrimidin-4(3H)-one + NADH + H+ <=> 2,5-Diamino-6-(5-phospho-D-ribitylamino)pyrimidin-4(3H)-one + NAD+, EC 1.1.1.302
   2,5-Diamino-6-(5-phospho-D-ribosylamino)pyrimidin-4(3H)-one + NADH + H+ <-> NAD+ + 2,5-Diamino-6-(5-phospho-D-ribitylamino)pyrimidin-4(3H)-one  (cytoplasmic)
   Genes: A994_08091

3. D-Ribulose 5-phosphate => L-3,4-Dihydroxybutan-2-one 4-phosphate + Formate, EC 4.1.99.12
   D-Ribulose 5-phosphate -> L-3,4-Dihydroxybutan-2-one 4-phosphate + Formate  (cytoplasmic)
   Genes: A994_01910

4. 5-Amino-6-(1-D-ribitylamino)uracil + L-3,4-Dihydroxybutan-2-one 4-phosphate => 6,7-Dimethyl-8-(D-ribityl)lumazine + 2 H2O + Orthophosphate, EC 2.5.1.78
   L-3,4-Dihydroxybutan-2-one 4-phosphate + 5-Amino-6-(1-D-ribitylamino)uracil -> 6,7-Dimethyl-8-(D-ribityl)lumazine + Orthophosphate + 2 H2O  (cytoplasmic)
   Genes: ribH [A994_01020]

5. 2 6,7-Dimethyl-8-(D-ribityl)lumazine => Riboflavin + 5-Amino-6-(1-D-ribitylamino)uracil, EC 2.5.1.9
   2 6,7-Dimethyl-8-(D-ribityl)lumazine -> 5-Amino-6-(1-D-ribitylamino)uracil + Riboflavin  (cytoplasmic)
   Genes: A994_09593

Genes: A994_08091, ribH, A994_09593, A994_01910

Subsystem: Riboflavin metabolism